One subsystem of 1261071.4 (emmamglass/bacterialvaginosis_interactions), a genome-scale metabolic model of Gardnerella vaginalis JCP8522: 14 reactions and 19 genes.
The model file names no subsystems; reactions are grouped by the subsystem or pathway that their identifiers have in BiGG, VMH, KEGG or MetaCyc, so a group may be only a fragment of its pathway.
Identifiers like gvh:HMPREF9231_0377 are KEGG genes, often of other species, which seem to stand in for this genome's matching genes.

1. Ribokinase, EC 2.7.1.15
   D-Ribose + ATP <=> ribose-5-phosphate + ADP + H+  (cytosol)
   Genes: gvh:HMPREF9231_0377 or acac:EYQ97_09265 or hbo:Hbor_09670

2. 5-phosphoribose pyrophosphorylase, EC 2.7.6.1
   ATP + ribose-5-phosphate <=> AMP + H+ + PRPP  (cytosol)
   Genes: gvh:HMPREF9231_0708 or gvh:HMPREF9231_0378

3. 5-phosphoribose isomerase, EC 5.3.1.6
   ribose-5-phosphate <=> D-Ribulose5-phosphate  (cytosol)
   Genes: gvh:HMPREF9231_1170

4. Phosphogluconate Dehydrogenase (Decarboxylating), EC 1.1.1.351, 1.1.1.44
   NADP + 6-Phospho-D-gluconate <=> NADPH + CO2 + D-Ribulose5-phosphate  (cytosol)
   Genes: gvg:HMPREF0421_20299 or gvh:HMPREF9231_0192 or snu:SPNA45_01674

5. Erythrose-4-Phosphate Epimerase, EC 5.1.3.1
   D-Ribulose5-phosphate <=> D-Xylulose5-phosphate  (cytosol)
   Genes: gvh:HMPREF9231_0758

6. Transketolase, EC 2.2.1.1
   D-Xylulose5-phosphate + alpha-D-Ribose 5-phosphate <=> Glyceraldehyde3-phosphate + Sedoheptulose7-phosphate  (cytosol)
   Genes: apv:Apar_0129 or gva:HMPREF0424_0902

7. Transaldolase, EC 2.2.1.2
   Glyceraldehyde3-phosphate + Sedoheptulose7-phosphate <=> D-fructose-6-phosphate + D-Erythrose4-phosphate  (cytosol)
   Genes: gvg:HMPREF0421_20790

8. D-Fructose 6-phosphate:D-glyceraldehyde-3-phosphate glycolaldehyde transferase, EC 2.2.1.1
   D-Xylulose5-phosphate + D-Erythrose4-phosphate <=> Glyceraldehyde3-phosphate + 6-O-phosphonato-beta-D-fructofuranose  (cytosol)
   Genes: apv:Apar_0129 or gva:HMPREF0424_0902

9. D-Xylulose 5-Phosphate D-Glyceraldehyde-3-Phosphate-Lyase (Adding Phosphate; Acetyl-Phosphate-Forming), EC 4.1.2.22, 4.1.2.9
   Phosphate + D-Xylulose5-phosphate => H2O + Glyceraldehyde3-phosphate + Acetylphosphate  (cytosol)
   Genes: gvg:HMPREF0421_20576

10. Deoxyribokinase, EC 2.7.1.15
   deoxyribose-5-phosphate + ADP + H+ <=> Thyminose + ATP  (cytosol)
   Genes: gvh:HMPREF9231_0377 or acac:EYQ97_09265 or hbo:Hbor_09670

11. Phosphoglucomutase, EC 5.4.2.2, 5.4.2.7
   Ribose 1-phosphate <=> alpha-D-Ribose 5-phosphate  (cytosol)
   Genes: gva:HMPREF0424_0298 or stur:STURON_00823

12. 6-phosphoglucose dehydrogenase, EC 1.1.1.49
   NADP + beta-D-Glucose 6-phosphate <=> 6-phospho-D-glucono-1-5-lactone + NADPH + H+  (cytosol)
   Genes: gvg:HMPREF0421_21326

13. 6-Phosphogluconolactonase, EC 3.1.1.31
   H2O + 6-phospho-D-glucono-1-5-lactone <=> H+ + 6-Phospho-D-gluconate  (cytosol)
   Genes: gvg:HMPREF0421_21328

14. Gluconokinase, EC 2.7.1.12
   GLCN + ATP <=> ADP + H+ + 6-Phospho-D-gluconate  (cytosol)
   Genes: gvg:HMPREF0421_20297

Genes: gvg:HMPREF0421_20299, gvh:HMPREF9231_0192, snu:SPNA45_01674, gvh:HMPREF9231_0377, acac:EYQ97_09265, hbo:Hbor_09670, gvh:HMPREF9231_0758, gvg:HMPREF0421_20790, gvh:HMPREF9231_0708, gvh:HMPREF9231_0378, gva:HMPREF0424_0298, stur:STURON_00823, gvg:HMPREF0421_21326, apv:Apar_0129, gva:HMPREF0424_0902, gvg:HMPREF0421_20576, gvh:HMPREF9231_1170, gvg:HMPREF0421_20297, gvg:HMPREF0421_21328

Subsystem: Pentose phosphate pathway